Glycerolipid metabolism in Gardnerella vaginalis
Subsystem of 2702.334 (emmamglass/bacterialvaginosis_interactions), a genome-scale metabolic model of Gardnerella vaginalis. It holds 4 reactions and 6 genes.
The model file names no subsystems; reactions are grouped by the subsystem or pathway that their identifiers have in BiGG, VMH, KEGG or MetaCyc, so a group may be only a fragment of its pathway.
Identifiers like clj:CLJU_c08770 are KEGG genes, often of other species, which seem to stand in for this genome's matching genes.

reaction | equation | compartment | EC | gene rule | PMID
Phosphatidylglycerol:Membrane-Derived-Oligosaccharide-D-Glucose Glycerophosphotransferase | Phosphatidylglycerol + Diglucosyl-diacylglycerol <=> Glycerophosphoglycoglycerolipid + 1,2-Diacyl-sn-glycerol | cytosol | 2.7.8.20 | clj:CLJU_c08770 | -
UDPglucose:1,2-diacylglycerol 3-D-glucosyltransferase | UDP-glucose + 1,2-Diacyl-sn-glycerol <=> Glcbeta1->3acyl2Gro + UDP | cytosol | 2.4.1.157, 2.4.1.336 | gva:HMPREF0424_1138 | -
ATP:1,2-diacylglycerol 3-phosphotransferase | ATP + 1,2-Diacyl-sn-glycerol <=> 1,2-diacyl-sn-glycerol 3-phosphate + ADP + H+ | cytosol | 2.7.1.107 | bado:BBMN23_0398 or apr:Apre_0330 | -
Sn-Glycerol-3-Phosphate Phosphohydrolase | Glycerol-3-phosphate + H2O => Glycerol + Phosphate | cytosol | 3.1.3.21 | gva:HMPREF0424_0678 or gom:D7316_01316 | -

Genes: clj:CLJU_c08770, gva:HMPREF0424_1138, bado:BBMN23_0398, apr:Apre_0330, gva:HMPREF0424_0678, gom:D7316_01316